# Biosynthesis of amino acids - Lolium rigidum (rigid ryegrass)
KEGG pathway lrd01230
Organism: Lolium rigidum (rigid ryegrass) (Eukaryotes > Plants > Monocots > Grass family)
Projected from a reference pathway through KEGG orthologs, so not all of it need apply to this organism.
Class: Pathway map

This map presents a modular architecture of the biosynthesis pathways of twenty amino acids, which may be viewed as consisting of the core part and its extensions. The core part is the KEGG module for conversion of three-carbon compounds from glyceraldehyde-3P to pyruvate, together with the pathways around serine and glycine. This KEGG module is the most conserved one in the KEGG MODULE database and is found in almost all the completely sequenced genomes. The extensions are the pathways containing the reaction modules RM001, RM033, RM032, and RM002 for biosynthesis of branched-chain amino acids (left) and basic amino acids (bottom), and the pathways for biosynthesis of histidine and aromatic amino acids (top right). It is interesting to note that the so-called essential amino acids that cannot be synthesized in human and other organisms generally appear in these extensions. Furthermore, the bottom extension of basic amino acids appears to be most divergent containing multiple pathways for lysine biosynthesis and multiple gene sets for arginine biosynthesis.

Lysine biosynthesis, DAP aminotransferase pathway, aspartate => lysine (module M00527, complete in this genome)
1. L-Aspartate => 4-Phospho-L-aspartate. ATP + L-Aspartate <=> ADP + 4-Phospho-L-aspartate (R00480, EC 2.7.2.4). Catalysed by aspartate kinase: 124665550, 124680537, 124682280; bifunctional aspartokinase / homoserine dehydrogenase 1: 124651966.
2. 4-Phospho-L-aspartate => L-Aspartate 4-semialdehyde. L-Aspartate 4-semialdehyde + Orthophosphate + NADP+ <=> 4-Phospho-L-aspartate + NADPH + H+ (R02291, EC 1.2.1.11). Catalysed by aspartate-semialdehyde dehydrogenase: 124700617.
3. L-Aspartate 4-semialdehyde => (2S,4S)-4-Hydroxy-2,3,4,5-tetrahydrodipicolinate. L-Aspartate 4-semialdehyde + Pyruvate <=> (2S,4S)-4-Hydroxy-2,3,4,5-tetrahydrodipicolinate + H2O (R10147, EC 4.3.3.7). Catalysed by 4-hydroxy-tetrahydrodipicolinate synthase: 124677679, 124677834.
4. (2S,4S)-4-Hydroxy-2,3,4,5-tetrahydrodipicolinate => 2,3,4,5-Tetrahydrodipicolinate. 2,3,4,5-Tetrahydrodipicolinate + NAD+ + H2O <=> (2S,4S)-4-Hydroxy-2,3,4,5-tetrahydrodipicolinate + NADH + H+ (R04198, EC 1.17.1.8). Catalysed by 4-hydroxy-tetrahydrodipicolinate reductase: 124697310, 124701880, 124708389, 124708469. Alternatively: 2,3,4,5-Tetrahydrodipicolinate + NADP+ + H2O <=> (2S,4S)-4-Hydroxy-2,3,4,5-tetrahydrodipicolinate + NADPH + H+ (R04199, EC 1.17.1.8). Catalysed by 4-hydroxy-tetrahydrodipicolinate reductase: 124697310, 124701880, 124708389, 124708469.
5. 2,3,4,5-Tetrahydrodipicolinate => LL-2,6-Diaminoheptanedioate. LL-2,6-Diaminoheptanedioate + 2-Oxoglutarate <=> 2,3,4,5-Tetrahydrodipicolinate + L-Glutamate + H2O (R07613, EC 2.6.1.83). Catalysed by LL-diaminopimelate aminotransferase: 124696398, 124702193, 124702239.
6. LL-2,6-Diaminoheptanedioate <=> meso-2,6-Diaminoheptanedioate (R02735, EC 5.1.1.7). Catalysed by diaminopimelate epimerase: 124653240, 124653783.
7. meso-2,6-Diaminoheptanedioate => L-Lysine. meso-2,6-Diaminoheptanedioate <=> L-Lysine + CO2 (R00451, EC 4.1.1.20). Catalysed by diaminopimelate decarboxylase: 124654606, 124654678.

Shikimate pathway, phosphoenolpyruvate + erythrose-4P => chorismate (module M00022, complete in this genome)
1. Phosphoenolpyruvate + D-Erythrose 4-phosphate => 2-Dehydro-3-deoxy-D-arabino-heptonate 7-phosphate. Phosphoenolpyruvate + D-Erythrose 4-phosphate + H2O <=> 2-Dehydro-3-deoxy-D-arabino-heptonate 7-phosphate + Orthophosphate (R01826, EC 2.5.1.54). Catalysed by 3-deoxy-7-phosphoheptulonate synthase: 124670345, 124670428, 124681979, 124685169, 124702618, 124704245.
2. 2-Dehydro-3-deoxy-D-arabino-heptonate 7-phosphate => 3-Dehydroquinate. 2-Dehydro-3-deoxy-D-arabino-heptonate 7-phosphate <=> 3-Dehydroquinate + Orthophosphate (R03083, EC 4.2.3.4). Catalysed by 3-dehydroquinate synthase: 124653091, 124654618.
3. 3-Dehydroquinate => 3-Dehydroshikimate. 3-Dehydroquinate <=> 3-Dehydroshikimate + H2O (R03084, EC 4.2.1.10). Catalysed by 3-dehydroquinate dehydratase / shikimate dehydrogenase: 124652068, 124661053.
4. 3-Dehydroshikimate => Shikimate. Shikimate + NADP+ <=> 3-Dehydroshikimate + NADPH + H+ (R02413, EC 1.1.1.25). Catalysed by 3-dehydroquinate dehydratase / shikimate dehydrogenase: 124652068, 124661053.
5. Shikimate => Shikimate 3-phosphate. ATP + Shikimate <=> ADP + Shikimate 3-phosphate (R02412, EC 2.7.1.71). Catalysed by shikimate kinase: 124665446, 124670004, 124673786, 124674004.
6. Shikimate 3-phosphate => 5-O-(1-Carboxyvinyl)-3-phosphoshikimate. Phosphoenolpyruvate + Shikimate 3-phosphate <=> Orthophosphate + 5-O-(1-Carboxyvinyl)-3-phosphoshikimate (R03460, EC 2.5.1.19). Catalysed by 3-phosphoshikimate 1-carboxyvinyltransferase: 124684991, 124685020.
7. 5-O-(1-Carboxyvinyl)-3-phosphoshikimate => Chorismate. 5-O-(1-Carboxyvinyl)-3-phosphoshikimate <=> Chorismate + Orthophosphate (R01714, EC 4.2.3.5). Catalysed by chorismate synthase: 124701974.

Valine/isoleucine biosynthesis, pyruvate => valine / 2-oxobutanoate => isoleucine (module M00019, complete in this genome)
1. Pyruvate => (S)-2-Acetolactate. (S)-2-Acetolactate + CO2 <=> 2 Pyruvate (R00226, EC 2.2.1.6). Catalysed by acetolactate synthase I/II/III large subunit: 124659608, 124660586; acetolactate synthase I/III small subunit: 124692632, 124699776.
2. (S)-2-Acetolactate => 3-Hydroxy-3-methyl-2-oxobutanoic acid. Reaction R05071. No gene is listed for this step.
3. 3-Hydroxy-3-methyl-2-oxobutanoic acid => (R)-2,3-Dihydroxy-3-methylbutanoate. Reaction R04440. No gene is listed for this step.
4. (R)-2,3-Dihydroxy-3-methylbutanoate => 3-Methyl-2-oxobutanoic acid. (R)-2,3-Dihydroxy-3-methylbutanoate <=> 3-Methyl-2-oxobutanoic acid + H2O (R04441, EC 4.2.1.9). Catalysed by dihydroxy-acid dehydratase: 124681057.
5. 3-Methyl-2-oxobutanoic acid <=> L-Valine. L-Valine + 2-Oxoglutarate <=> 3-Methyl-2-oxobutanoic acid + L-Glutamate (R01214, EC 2.6.1.42). Catalysed by branched-chain amino acid aminotransferase: 124651985, 124654512, 124675805, 124676262, 124694291, 124694563, 124697030, 124706180.
6. New starting compound: 2-Oxobutanoate => (S)-2-Aceto-2-hydroxybutanoate. Pyruvate + 2-Oxobutanoate <=> (S)-2-Aceto-2-hydroxybutanoate + CO2 (R08648, EC 2.2.1.6). Catalysed by acetolactate synthase I/II/III large subunit: 124659608, 124660586; acetolactate synthase I/III small subunit: 124692632, 124699776.
7. (S)-2-Aceto-2-hydroxybutanoate => (R)-3-Hydroxy-3-methyl-2-oxopentanoate. Reaction R05069. No gene is listed for this step.
8. (R)-3-Hydroxy-3-methyl-2-oxopentanoate => (R)-2,3-Dihydroxy-3-methylpentanoate. Reaction R05068. No gene is listed for this step.
9. (R)-2,3-Dihydroxy-3-methylpentanoate => (S)-3-Methyl-2-oxopentanoic acid. (R)-2,3-Dihydroxy-3-methylpentanoate <=> (S)-3-Methyl-2-oxopentanoic acid + H2O (R05070, EC 4.2.1.9). Catalysed by dihydroxy-acid dehydratase: 124681057.
10. (S)-3-Methyl-2-oxopentanoic acid <=> L-Isoleucine. L-Isoleucine + 2-Oxoglutarate <=> (S)-3-Methyl-2-oxopentanoic acid + L-Glutamate (R02199, EC 2.6.1.42). Catalysed by branched-chain amino acid aminotransferase: 124651985, 124654512, 124675805, 124676262, 124694291, 124694563, 124697030, 124706180.

Tryptophan biosynthesis, chorismate => tryptophan (module M00023, complete in this genome)
1. Chorismate => Anthranilate. Chorismate + Ammonia <=> Anthranilate + Pyruvate + H2O (R00985, EC 4.1.3.27). Catalysed by anthranilate synthase component I: 124681571, 124705450; anthranilate synthase component II: 124673702. Alternatively: Chorismate + L-Glutamine <=> Anthranilate + Pyruvate + L-Glutamate (R00986, EC 4.1.3.27). Catalysed by anthranilate synthase component I: 124681571, 124705450; anthranilate synthase component II: 124673702.
2. Anthranilate => N-(5-Phospho-D-ribosyl)anthranilate. N-(5-Phospho-D-ribosyl)anthranilate + Diphosphate <=> Anthranilate + 5-Phospho-alpha-D-ribose 1-diphosphate (R01073, EC 2.4.2.18). Catalysed by anthranilate phosphoribosyltransferase: 124695088, 124701084.
3. N-(5-Phospho-D-ribosyl)anthranilate <=> 1-(2-Carboxyphenylamino)-1-deoxy-D-ribulose 5-phosphate (R03509, EC 5.3.1.24). Catalysed by phosphoribosylanthranilate isomerase: 124683334, 124683501, 124687019, 124687029.
4. 1-(2-Carboxyphenylamino)-1-deoxy-D-ribulose 5-phosphate => Indoleglycerol phosphate. 1-(2-Carboxyphenylamino)-1-deoxy-D-ribulose 5-phosphate <=> Indoleglycerol phosphate + CO2 + H2O (R03508, EC 4.1.1.48). Catalysed by indole-3-glycerol phosphate synthase: 124650990, 124653014, 124662758, 124664727, 124675121, 124676732, 124699007, 124699076, 124699208.
5. Indoleglycerol phosphate => L-Tryptophan. L-Serine + Indoleglycerol phosphate <=> L-Tryptophan + D-Glyceraldehyde 3-phosphate + H2O (R02722, EC 4.2.1.20). Catalysed by tryptophan synthase alpha chain: 124676734, 124700270, 124704551; tryptophan synthase beta chain: 124690004; tryptophan synthase beta chain: 124683966, 124696334.

Glycolysis, core module involving three-carbon compounds (module M00002, complete in this genome)
1. Glycerone phosphate <=> D-Glyceraldehyde 3-phosphate. D-Glyceraldehyde 3-phosphate <=> Glycerone phosphate (R01015, EC 5.3.1.1). Catalysed by triosephosphate isomerase (TIM): 124651686, 124660956, 124661565.
2. D-Glyceraldehyde 3-phosphate <=> 3-Phospho-D-glyceroyl phosphate. D-Glyceraldehyde 3-phosphate + Orthophosphate + NAD+ <=> 3-Phospho-D-glyceroyl phosphate + NADH + H+ (R01061, EC 1.2.1.12). Catalysed by glyceraldehyde 3-phosphate dehydrogenase (phosphorylating): 124668182, 124689689, 124689764, 124690560, 124691771, 124692701, 124692705, 124700278.
3. 3-Phospho-D-glyceroyl phosphate <=> 3-Phospho-D-glycerate. ATP + 3-Phospho-D-glycerate <=> ADP + 3-Phospho-D-glyceroyl phosphate (R01512, EC 2.7.2.3). Catalysed by phosphoglycerate kinase: 124691184, 124701515, 124706468, 124707400, 124707411.
4. 3-Phospho-D-glycerate <=> 2-Phospho-D-glycerate. 2-Phospho-D-glycerate <=> 3-Phospho-D-glycerate (R01518, EC 5.4.2.11). Catalysed by 2,3-bisphosphoglycerate-dependent phosphoglycerate mutase: 124674061; 2,3-bisphosphoglycerate-dependent phosphoglycerate mutase: 124675416.
5. 2-Phospho-D-glycerate <=> Phosphoenolpyruvate. 2-Phospho-D-glycerate <=> Phosphoenolpyruvate + H2O (R00658, EC 4.2.1.11). Catalysed by enolase 1/2/3: 124701889, 124706356.
6. Phosphoenolpyruvate => Pyruvate. ATP + Pyruvate <=> ADP + Phosphoenolpyruvate (R00200, EC 2.7.1.40). Catalysed by pyruvate kinase: 124647788, 124651636, 124652534, 124659981, 124660490, 124663412, 124670751, 124673979, 124675153, 124675705, 124698258, 124700038, 124703524, 124703604.

Histidine biosynthesis, PRPP => histidine (module M00026, complete in this genome)
1. 5-Phospho-alpha-D-ribose 1-diphosphate => 1-(5-Phospho-D-ribosyl)-ATP. Reaction R01071. No gene is listed for this step.
2. 1-(5-Phospho-D-ribosyl)-ATP => Phosphoribosyl-AMP. Reaction R04035. No gene is listed for this step.
3. Phosphoribosyl-AMP => 5-(5-Phospho-D-ribosylaminoformimino)-1-(5-phosphoribosyl)-imidazole-4-carboxamide. Reaction R04037. No gene is listed for this step.
4. 5-(5-Phospho-D-ribosylaminoformimino)-1-(5-phosphoribosyl)-imidazole-4-carboxamide <=> N-(5'-Phospho-D-1'-ribulosylformimino)-5-amino-1-(5''-phospho-D-ribosyl)-4-imidazolecarboxamide (R04640, EC 5.3.1.16). Catalysed by phosphoribosylformimino-5-aminoimidazole carboxamide ribotide isomerase: 124706583.
5. N-(5'-Phospho-D-1'-ribulosylformimino)-5-amino-1-(5''-phospho-D-ribosyl)-4-imidazolecarboxamide => D-erythro-1-(Imidazol-4-yl)glycerol 3-phosphate. N-(5'-Phospho-D-1'-ribulosylformimino)-5-amino-1-(5''-phospho-D-ribosyl)-4-imidazolecarboxamide + L-Glutamine <=> D-erythro-1-(Imidazol-4-yl)glycerol 3-phosphate + 1-(5'-Phosphoribosyl)-5-amino-4-imidazolecarboxamide + L-Glutamate (R04558, EC 4.3.2.10). Catalysed by imidazole glycerol-phosphate synthase: 124695222, 124701950.
6. D-erythro-1-(Imidazol-4-yl)glycerol 3-phosphate => 3-(Imidazol-4-yl)-2-oxopropyl phosphate. D-erythro-1-(Imidazol-4-yl)glycerol 3-phosphate <=> 3-(Imidazol-4-yl)-2-oxopropyl phosphate + H2O (R03457, EC 4.2.1.19). Catalysed by imidazoleglycerol-phosphate dehydratase: 124701986.
7. 3-(Imidazol-4-yl)-2-oxopropyl phosphate => L-Histidinol phosphate. L-Histidinol phosphate + 2-Oxoglutarate <=> 3-(Imidazol-4-yl)-2-oxopropyl phosphate + L-Glutamate (R03243, EC 2.6.1.9). Catalysed by histidinol-phosphate aminotransferase: 124692969.
8. L-Histidinol phosphate => L-Histidinol. L-Histidinol phosphate + H2O <=> L-Histidinol + Orthophosphate (R03013, EC 3.1.3.15). Catalysed by inositol-phosphate phosphatase / L-galactose 1-phosphate phosphatase / histidinol-phosphatase: 124665501.
9. L-Histidinol => L-Histidinal. L-Histidinol + NAD+ <=> L-Histidinal + NADH + H+ (R03012, EC 1.1.1.23). Catalysed by histidinol dehydrogenase: 124674855.
10. L-Histidinal => L-Histidine. L-Histidinal + H2O + NAD+ <=> L-Histidine + NADH + H+ (R01163, EC 1.1.1.23). Catalysed by histidinol dehydrogenase: 124674855.

Pentose phosphate pathway, non-oxidative phase, fructose-6P => ribose-5P (module M00007, complete in this genome)
1. D-Fructose 6-phosphate + D-Glyceraldehyde 3-phosphate <=> D-Erythrose 4-phosphate + D-Xylulose 5-phosphate (R01067, EC 2.2.1.1). Catalysed by transketolase: 124677819, 124684992, 124685019, 124699583.
2. D-Erythrose 4-phosphate + D-Fructose 6-phosphate <=> Sedoheptulose 7-phosphate + D-Glyceraldehyde 3-phosphate. Sedoheptulose 7-phosphate + D-Glyceraldehyde 3-phosphate <=> D-Erythrose 4-phosphate + D-Fructose 6-phosphate (R08575, EC 2.2.1.2). Catalysed by transaldolase: 124664362, 124665883, 124687112.
3. Sedoheptulose 7-phosphate + D-Glyceraldehyde 3-phosphate <=> D-Ribose 5-phosphate + D-Xylulose 5-phosphate (R01641, EC 2.2.1.1). Catalysed by transketolase: 124677819, 124684992, 124685019, 124699583.
4. D-Xylulose 5-phosphate <=> D-Ribulose 5-phosphate. D-Ribulose 5-phosphate <=> D-Xylulose 5-phosphate (R01529, EC 5.1.3.1). Catalysed by ribulose-phosphate 3-epimerase: 124651417, 124652074, 124701541.
5. D-Ribulose 5-phosphate <=> D-Ribose 5-phosphate. D-Ribose 5-phosphate <=> D-Ribulose 5-phosphate (R01056, EC 5.3.1.6). Catalysed by ribose 5-phosphate isomerase A: 124670484, 124674999, 124678408, 124702824, 124704451.

Ornithine biosynthesis, glutamate => ornithine (module M00028, complete in this genome)
1. L-Glutamate => N-Acetyl-L-glutamate. Acetyl-CoA + L-Glutamate <=> CoA + N-Acetyl-L-glutamate (R00259, EC 2.3.1.1). Catalysed by glutamate N-acetyltransferase / amino-acid N-acetyltransferase: 124697949.
2. N-Acetyl-L-glutamate => N-Acetyl-L-glutamate 5-phosphate. ATP + N-Acetyl-L-glutamate <=> ADP + N-Acetyl-L-glutamate 5-phosphate (R02649, EC 2.7.2.8). Catalysed by acetylglutamate kinase: 124678445.
3. N-Acetyl-L-glutamate 5-phosphate => N-Acetyl-L-glutamate 5-semialdehyde. Reaction R03443. No gene is listed for this step.
4. N-Acetyl-L-glutamate 5-semialdehyde => N-Acetylornithine. N-Acetylornithine + 2-Oxoglutarate <=> N-Acetyl-L-glutamate 5-semialdehyde + L-Glutamate (R02283, EC 2.6.1.11). Catalysed by acetylornithine aminotransferase: 124649248, 124708638.
5. N-Acetylornithine => L-Ornithine. N-Acetylornithine + L-Glutamate <=> L-Ornithine + N-Acetyl-L-glutamate (R02282, EC 2.3.1.35). Catalysed by glutamate N-acetyltransferase / amino-acid N-acetyltransferase: 124697949.

Citrate cycle, first carbon oxidation, oxaloacetate => 2-oxoglutarate (module M00010, complete in this genome)
1. Oxaloacetate + Acetyl-CoA => Citrate. Citrate + CoA <=> Acetyl-CoA + H2O + Oxaloacetate (R00351, EC 2.3.3.1). Catalysed by citrate synthase: 124691920, 124692000, 124692098, 124692101.
2. Citrate => Isocitrate. Citrate <=> cis-Aconitate + H2O (R01325, EC 4.2.1.3). Catalysed by aconitate hydratase: 124676529, 124688961, 124701365, 124701392. Then: Isocitrate <=> cis-Aconitate + H2O (R01900, EC 4.2.1.3). Catalysed by aconitate hydratase: 124676529, 124688961, 124701365, 124701392. Alternatively: Citrate <=> Isocitrate (R01324, EC 4.2.1.3). Catalysed by aconitate hydratase: 124676529, 124688961, 124701365, 124701392.
3. Isocitrate => 2-Oxoglutarate. Isocitrate + NADP+ <=> Oxalosuccinate + NADPH + H+ (R01899, EC 1.1.1.42). Catalysed by isocitrate dehydrogenase: 124660549, 124660582, 124674481, 124702859. Then: Oxalosuccinate <=> 2-Oxoglutarate + CO2 (R00268, EC 1.1.1.42). Catalysed by isocitrate dehydrogenase: 124660549, 124660582, 124674481, 124702859. Alternatively: Isocitrate + NADP+ <=> 2-Oxoglutarate + CO2 + NADPH + H+ (R00267, EC 1.1.1.42). Catalysed by isocitrate dehydrogenase: 124660549, 124660582, 124674481, 124702859. Alternatively: Isocitrate + NAD+ <=> 2-Oxoglutarate + CO2 + NADH + H+ (R00709, EC 1.1.1.41). Catalysed by isocitrate dehydrogenase (NAD+): 124675069, 124676612, 124692719, 124692727, 124692831, 124692833.

Phenylalanine biosynthesis, chorismate => arogenate => phenylalanine (module M00910, complete in this genome)
1. Chorismate <=> Prephenate (R01715, EC 5.4.99.5). Catalysed by chorismate mutase: 124663159, 124663164, 124681954, 124686553, 124686592.
2. Prephenate => L-Arogenate. Oxaloacetate + L-Arogenate <=> L-Aspartate + Prephenate (R01731, EC 2.6.1.78). Catalysed by bifunctional aspartate aminotransferase and glutamate/aspartate-prephenate aminotransferase: 124707469. Alternatively: L-Arogenate + 2-Oxoglutarate <=> Prephenate + L-Glutamate (R07276, EC 2.6.1.79). Catalysed by bifunctional aspartate aminotransferase and glutamate/aspartate-prephenate aminotransferase: 124707469.
3. L-Arogenate => L-Phenylalanine. L-Arogenate <=> L-Phenylalanine + H2O + CO2 (R00691, EC 4.2.1.51, 4.2.1.91). Catalysed by arogenate/prephenate dehydratase: 124657627, 124657633, 124674265, 124674533, 124676426, 124676560, 124676895, 124677130, 124677304, 124677375, 124677378, 124677476, 124677533, 124678131, 124690376, 124702150, 124706035, 124706042.

Arginine biosynthesis, ornithine => arginine (module M00844, complete in this genome)
1. Carbamoyl phosphate + L-Ornithine => L-Citrulline. Carbamoyl phosphate + L-Ornithine <=> Orthophosphate + L-Citrulline (R01398, EC 2.1.3.3). Catalysed by ornithine carbamoyltransferase: 124692949.
2. L-Citrulline + L-Aspartate => N-(L-Arginino)succinate. ATP + L-Citrulline + L-Aspartate <=> AMP + Diphosphate + N-(L-Arginino)succinate (R01954, EC 6.3.4.5). Catalysed by argininosuccinate synthase: 124706666.
3. N-(L-Arginino)succinate => L-Arginine + Fumarate. N-(L-Arginino)succinate <=> Fumarate + L-Arginine (R01086, EC 4.3.2.1). Catalysed by argininosuccinate lyase: 124657868, 124658445, 124698070, 124702226.

Cysteine biosynthesis, serine => cysteine (module M00021, complete in this genome)
1. L-Serine => O-Acetyl-L-serine. L-Serine + Acetyl-CoA <=> O-Acetyl-L-serine + CoA (R00586, EC 2.3.1.30). Catalysed by serine O-acetyltransferase: 124649785, 124664944, 124694561.
2. O-Acetyl-L-serine + Hydrogen sulfide => L-Cysteine. O-Acetyl-L-serine + Hydrogen sulfide <=> L-Cysteine + Acetate (R00897, EC 2.5.1.47). Catalysed by cysteine synthase: 124659550, 124669416, 124685058, 124701801, 124701817, 124705917; L-3-cyanoalanine synthase/ cysteine synthase: 124654280, 124682296.

Methionine biosynthesis, aspartate => homoserine => methionine (module M00017, partly present)
1. L-Aspartate => 4-Phospho-L-aspartate. Reaction R00480 (124665550, 124680537, 124682280, 124651966), as in step 1 of module M00527.
2. 4-Phospho-L-aspartate => L-Aspartate 4-semialdehyde. Reaction R02291 (124700617), as in step 2 of module M00527.
3. L-Aspartate 4-semialdehyde => L-Homoserine. L-Homoserine + NAD+ <=> L-Aspartate 4-semialdehyde + NADH + H+ (R01773, EC 1.1.1.3). Catalysed by homoserine dehydrogenase: 124652457, 124656354; bifunctional aspartokinase / homoserine dehydrogenase 1: 124651966. Alternatively: L-Homoserine + NADP+ <=> L-Aspartate 4-semialdehyde + NADPH + H+ (R01775, EC 1.1.1.3). Catalysed by homoserine dehydrogenase: 124652457, 124656354; bifunctional aspartokinase / homoserine dehydrogenase 1: 124651966.
4. L-Homoserine => O-Succinyl-L-homoserine. Reaction R01777. No gene is listed for this step.
5. O-Succinyl-L-homoserine => L-Cystathionine. Reaction R03260. No gene is listed for this step.
6. From the product of step 3: L-Homoserine => O-Phospho-L-homoserine. ATP + L-Homoserine <=> ADP + O-Phospho-L-homoserine (R01771, EC 2.7.1.39). Catalysed by homoserine kinase: 124675747, 124678279.
7. O-Phospho-L-homoserine => L-Cystathionine. Reaction R13363. No gene is listed for this step.
8. L-Cystathionine => L-Homocysteine. L-Cystathionine + H2O <=> L-Homocysteine + Ammonia + Pyruvate (R01286, EC 4.4.1.13). Catalysed by cysteine-S-conjugate beta-lyase: 124685134.
9. L-Homocysteine => L-Methionine. Reaction R00946 or R04405. No gene is listed for this step.

Phenylalanine biosynthesis, chorismate => phenylpyruvate => phenylalanine (module M00024, partly present)
1. Chorismate => Prephenate. Reaction R01715 (124663159, 124663164, 124681954, 124686553, 124686592), as in step 1 of module M00910.
2. Prephenate => Phenylpyruvate. Prephenate <=> Phenylpyruvate + H2O + CO2 (R01373, EC 4.2.1.51, 4.2.1.91). Catalysed by arogenate/prephenate dehydratase: 124657627, 124657633, 124674265, 124674533, 124676426, 124676560, 124676895, 124677130, 124677304, 124677375, 124677378, 124677476, 124677533, 124678131, 124690376, 124702150, 124706035, 124706042.
3. Phenylpyruvate => L-Phenylalanine. L-Phenylalanine + 2-Oxoglutarate <=> Phenylpyruvate + L-Glutamate (R00694, EC 2.6.1.1, 2.6.1.9). Catalysed by aspartate aminotransferase, chloroplastic: 124693383; histidinol-phosphate aminotransferase: 124692969; aspartate aminotransferase, cytoplasmic: 124660357; aspartate aminotransferase, mitochondrial: 124686911, 124693416, 124693425; bifunctional aspartate aminotransferase and glutamate/aspartate-prephenate aminotransferase: 124707469.

Isoleucine biosynthesis, pyruvate => 2-oxobutanoate (module M00535, partly present)
1. Pyruvate => (R)-2-Methylmalate. Reaction R07399. No gene is listed for this step.
2. (R)-2-Methylmalate => 2-Methylmaleate. (R)-2-Methylmalate <=> 2-Methylmaleate + H2O (R03896, EC 4.2.1.35). Catalysed by 3-isopropylmalate/(R)-2-methylmalate dehydratase large subunit: 124691396; 3-isopropylmalate/(R)-2-methylmalate dehydratase small subunit: 124688000, 124690228.
3. 2-Methylmaleate => D-erythro-3-Methylmalate. 2-Methylmaleate + H2O <=> D-erythro-3-Methylmalate (R03898, EC 4.2.1.35). Catalysed by 3-isopropylmalate/(R)-2-methylmalate dehydratase large subunit: 124691396; 3-isopropylmalate/(R)-2-methylmalate dehydratase small subunit: 124688000, 124690228.
4. D-erythro-3-Methylmalate => 2-Oxobutanoate. 2-Oxobutanoate + CO2 + NADH + H+ <=> D-erythro-3-Methylmalate + NAD+ (R00994, EC 1.1.1.85). Catalysed by 3-isopropylmalate dehydrogenase: 124665856.

Serine biosynthesis, glycerate-3P => serine (module M00020, partly present)
1. 3-Phospho-D-glycerate <=> 3-Phosphonooxypyruvate. Reaction R01513. No gene is listed for this step.
2. 3-Phosphonooxypyruvate <=> O-Phospho-L-serine. O-Phospho-L-serine + 2-Oxoglutarate <=> 3-Phosphonooxypyruvate + L-Glutamate (R04173, EC 2.6.1.52). Catalysed by phosphoserine aminotransferase: 124701473.
3. O-Phospho-L-serine => L-Serine. O-Phospho-L-serine + H2O <=> L-Serine + Orthophosphate (R00582, EC 3.1.3.3). Catalysed by phosphoserine phosphatase: 124652735, 124653442, 124688932, 124698814, 124698830.

Further reactions
- L-Threonine => 2-Oxobutanoate. L-Threonine <=> 2-Oxobutanoate + Ammonia (R00996, EC 4.3.1.19). Catalysed by threonine dehydratase: 124704077.
- L-Arginine => L-Ornithine + Urea. L-Arginine + H2O <=> L-Ornithine + Urea (R00551, EC 3.5.3.1). Catalysed by arginase: 124673848, 124677651.
- D-Fructose 6-phosphate <=> D-Fructose 1,6-bisphosphate. ATP + D-Fructose 6-phosphate <=> ADP + D-Fructose 1,6-bisphosphate (R00756, EC 2.7.1.11). Catalysed by 6-phosphofructokinase 1: 124646934, 124647421, 124649072, 124652726, 124652977, 124659382, 124661107, 124665261, 124665871, 124675440, 124675635, 124680954, 124682426, 124683803, 124684836, 124684837, 124696817, 124705645, 124707272.
- D-Fructose 1,6-bisphosphate <=> D-Glyceraldehyde 3-phosphate. D-Fructose 1,6-bisphosphate <=> Glycerone phosphate + D-Glyceraldehyde 3-phosphate (R01068, EC 4.1.2.13). Catalysed by fructose-bisphosphate aldolase, class I: 124652295, 124661333, 124661370, 124668502, 124695913, 124703372, 124703591.
- 3-(4-Hydroxyphenyl)pyruvate => L-Tyrosine. L-Tyrosine + 2-Oxoglutarate <=> 3-(4-Hydroxyphenyl)pyruvate + L-Glutamate (R00734, EC 2.6.1.1, 2.6.1.9). Catalysed by aspartate aminotransferase, chloroplastic: 124693383; histidinol-phosphate aminotransferase: 124692969; aspartate aminotransferase, cytoplasmic: 124660357; aspartate aminotransferase, mitochondrial: 124686911, 124693416, 124693425; bifunctional aspartate aminotransferase and glutamate/aspartate-prephenate aminotransferase: 124707469.
- L-Arogenate => L-Tyrosine. L-Arogenate + NADP+ <=> L-Tyrosine + CO2 + NADPH + H+ (R00733, EC 1.3.1.78). Catalysed by arogenate dehydrogenase (NADP+), plant: 124647459, 124657598, 124683345, 124684069.
- D-Ribose 5-phosphate => 5-Phospho-alpha-D-ribose 1-diphosphate. ATP + D-Ribose 5-phosphate <=> AMP + 5-Phospho-alpha-D-ribose 1-diphosphate (R01049, EC 2.7.6.1). Catalysed by ribose-phosphate pyrophosphokinase: 124660285, 124660650, 124681733, 124691368, 124692008, 124701167.
- 3-Methyl-2-oxobutanoic acid => alpha-Isopropylmalate. alpha-Isopropylmalate + CoA <=> Acetyl-CoA + 3-Methyl-2-oxobutanoic acid + H2O (R01213, EC 2.3.3.13). Catalysed by 2-isopropylmalate synthase: 124652839, 124653874, 124657617.
- alpha-Isopropylmalate => (2R,3S)-3-Isopropylmalate. (2R,3S)-3-Isopropylmalate <=> alpha-Isopropylmalate (R10170, EC 4.2.1.33). Catalysed by 3-isopropylmalate/(R)-2-methylmalate dehydratase large subunit: 124691396; 3-isopropylmalate/(R)-2-methylmalate dehydratase small subunit: 124688000, 124690228.
- (2R,3S)-3-Isopropylmalate => 4-Methyl-2-oxopentanoate. (2R,3S)-3-Isopropylmalate + NAD+ <=> 4-Methyl-2-oxopentanoate + CO2 + NADH + H+ (R10052, EC 1.1.1.85). Catalysed by 3-isopropylmalate dehydrogenase: 124665856.
- L-Aspartate <=> Oxaloacetate. L-Aspartate + 2-Oxoglutarate <=> Oxaloacetate + L-Glutamate (R00355, EC 2.6.1.1). Catalysed by aspartate aminotransferase, chloroplastic: 124693383; aspartate aminotransferase, cytoplasmic: 124660357; aspartate aminotransferase, mitochondrial: 124686911, 124693416, 124693425.
- L-Aspartate => L-Asparagine. ATP + L-Aspartate + L-Glutamine + H2O <=> AMP + Diphosphate + L-Asparagine + L-Glutamate (R00578, EC 6.3.5.4). Catalysed by asparagine synthase (glutamine-hydrolysing): 124651914, 124652606, 124652782, 124653523, 124697991, 124697992, 124698163, 124698164.
- L-Glutamate => L-Glutamine. ATP + L-Glutamate + Ammonia <=> ADP + Orthophosphate + L-Glutamine (R00253, EC 6.3.1.2). Catalysed by glutamine synthetase: 124669449, 124678413, 124693074, 124701786, 124701832, 124701833, 124704076, 124704094.
- Glycine <=> L-Serine. 5,10-Methylenetetrahydrofolate + Glycine + H2O <=> Tetrahydrofolate + L-Serine (R00945, EC 2.1.2.1). Catalysed by glycine hydroxymethyltransferase: 124661720, 124661931, 124702789, 124704271, 124706993.
- L-Serine => Pyruvate. L-Serine <=> Pyruvate + Ammonia (R00220, EC 4.3.1.19). Catalysed by threonine dehydratase: 124704077.
- 2-Oxoglutarate <=> L-Glutamate. L-Alanine + 2-Oxoglutarate <=> Pyruvate + L-Glutamate (R00258, EC 2.6.1.2). Catalysed by alanine transaminase: 124648962, 124648964, 124650275, 124655221, 124655279, 124655296, 124655339, 124673961; glutamate--glyoxylate aminotransferase: 124673839, 124674655.
- O-Phospho-L-serine => L-Cysteine. O-Phospho-L-serine + Hydrogen sulfide <=> L-Cysteine + Orthophosphate (R07274, EC 2.5.1.47). Catalysed by cysteine synthase: 124659550, 124669416, 124685058, 124701801, 124701817, 124705917.
- L-Histidinol => L-Histidine. L-Histidinol + 2 NAD+ + H2O <=> L-Histidine + 2 NADH + 2 H+ (R01158, EC 1.1.1.23). Catalysed by histidinol dehydrogenase: 124674855.
- L-Leucine <=> 4-Methyl-2-oxopentanoate. L-Leucine + 2-Oxoglutarate <=> 4-Methyl-2-oxopentanoate + L-Glutamate (R01090, EC 2.6.1.42). Catalysed by branched-chain amino acid aminotransferase: 124651985, 124654512, 124675805, 124676262, 124694291, 124694563, 124697030, 124706180.

Other genes on the map
- 124660979: glutamate synthase (NADH) [K00264; EC 1.4.1.14]

Modules complete in this genome
- Lysine biosynthesis, DAP aminotransferase pathway, aspartate => lysine (M00527)
- Valine/isoleucine biosynthesis, pyruvate => valine / 2-oxobutanoate => isoleucine (M00019)
- Cysteine biosynthesis, serine => cysteine (M00021)
- Shikimate pathway, phosphoenolpyruvate + erythrose-4P => chorismate (M00022)
- Tryptophan biosynthesis, chorismate => tryptophan (M00023)
- Histidine biosynthesis, PRPP => histidine (M00026)
- Ornithine biosynthesis, glutamate => ornithine (M00028)
- Tyrosine biosynthesis, chorismate => arogenate => tyrosine (M00040)
- Citrate cycle, first carbon oxidation, oxaloacetate => 2-oxoglutarate (M00010)
- Glycolysis, core module involving three-carbon compounds (M00002)
- PRPP biosynthesis, ribose-5P => PRPP (M00005)
- Pentose phosphate pathway, non-oxidative phase, fructose-6P => ribose-5P (M00007)
- Isoleucine biosynthesis, threonine => 2-oxobutanoate => isoleucine (M00570)
- Leucine biosynthesis, 2-oxoisovalerate => 2-oxoisocaproate (M00432)
- Arginine biosynthesis, ornithine => arginine (M00844)
- Phenylalanine biosynthesis, chorismate => arogenate => phenylalanine (M00910)
